Vitamin B6 metabolism in Salmonella enterica subsp enterica serovar Typhimurium str ST1660 06
Subsystem of AGORA2 Salmonella enterica subsp enterica serovar Typhimurium str ST1660 06, a genome-scale metabolic model of Salmonella enterica subsp enterica serovar Typhimurium str ST1660 06, version 2.01. It holds 15 reactions and 22 genes.

reaction | equation | compartment | EC | gene rule | PMID
E4PD: Erythrose 4-phosphate dehydrogenase | D-Erythrose 4-phosphate + H2O + NAD+ <=> 4-Phospho-D-erythronate + 2 H+ + NADH | cytosol | 1.2.1.72 | AX02_RS10510 or (WP_000218338.1 or AX02_RS20440) | -
PERD: Erythronate 4-phosphate (4per) dehydrogenase | 4-Phospho-D-erythronate + NAD+ <=> H+ + NADH + 2-Oxo-3-hydroxy-4-phosphobutanoate | cytosol | 1.1.1.290 | 1141101.3.2296_3.peg | -
OHPBAT: O-Phospho-4-hydroxy-L-threonine:2-oxoglutarate aminotransferase | L-glutamate + 2-Oxo-3-hydroxy-4-phosphobutanoate <=> 2-Oxoglutarate + O-Phospho-4-hydroxy-L-threonine | cytosol | 2.6.1.52 | 1141101.3.779.peg | -
4HTHRS: 4-Hydroxy-L-threonine synthase | H2O + O-Phospho-4-hydroxy-L-threonine => 4-Hydroxy-L-threonine + phosphate | cytosol | 4.2.3.1 | AX02_RS03790 or WP_000781105.1 | -
PHTHRDH: NAD-dependent threonine 4-phosphate dehydrogenase | NAD+ + O-Phospho-4-hydroxy-L-threonine <=> 2-Amino-3-oxo-4-phosphonooxybutyrate + H+ + NADH | cytosol | 1.1.1.262 | 1141101.3.4786_6.peg | -
AMOPBHL: 4-hydroxythreonine-4-phosphate dehydrogenase | 2-Amino-3-oxo-4-phosphonooxybutyrate + H+ => 3-Amino-2-oxopropyl phosphate + CO2 | cytosol | 1.1.1.262 | AX02_RS04630 or AX02_RS04245 | -
PDX5PSYN: pyridoxine 5-phosphate synthase | 3-Amino-2-oxopropyl phosphate + 1-deoxy-D-xylulose 5-phosphate => 2 H2O + H+ + Pyridoxine 5-phosphate + phosphate | cytosol | 2.6.99.2 | 1141101.3.2511.peg | -
PDX5PO: Pyridoxine 5-Phosphate Oxidase | O2 + Pyridoxine 5-phosphate => Hydrogen peroxide + Pyridoxal 5-phosphate | cytosol | 1.4.3.5 | 1141101.3.1277.peg | -
PYDXPP: Pyridoxal 5-Phosphate Phosphatase | H2O + Pyridoxal 5-phosphate => phosphate + Pyridoxal | cytosol | 3.1.3.74 | 1141101.3.4088_16.peg or 1141101.3.611_16.peg | -
PYDXK: Pyridoxal Kinase | ATP + Pyridoxal => ADP + H+ + Pyridoxal 5-phosphate | cytosol | 2.7.1.35 | 1141101.3.1279_11.peg or 1141101.3.2363_11.peg | -
PDX5PO2: pyridoxine 5-phosphate oxidase (anaerboic | NAD+ + Pyridoxine 5-phosphate => H+ + NADH + Pyridoxal 5-phosphate | cytosol | 1.4.3.5 | - | -
POTOR: 4-(phosphonooxy)threonine:NAD oxidoreductase | NAD+ + O-Phospho-4-hydroxy-L-threonine <=> 3-Amino-2-oxopropyl phosphate + CO2 + NADH | cytosol | - | AX02_RS04245 or AX02_RS04630 | -
PYDAMK: Pyridoxamine Kinase | ATP + Pyridoxamine => ADP + H+ + Pyridoxamine 5-phosphate | cytosol | 2.7.1.35 | (AX02_RS16990 or AX02_RS11355 or WP_044815611.1) or (WP_000241685.1 or AX02_RS03785) | -
PYAM5POr: Pyridoxamine 5-Phosphate Oxidase | H2O + O2 + Pyridoxamine 5-phosphate => Hydrogen peroxide + Ammonium + Pyridoxal 5-phosphate | cytosol | 1.4.3.5 | AX02_RS11345 | -
PYDXNK: Pyridoxine Kinase | ATP + Pyridoxine => ADP + H+ + Pyridoxine 5-phosphate | cytosol | 2.7.1.35 | (AX02_RS16990 or AX02_RS11355 or WP_044815611.1) or (WP_000241685.1 or AX02_RS03785) | -